Bacteria_sp_5 (MetabioinfomicsLab/Sanguineti_2025_code): map00240
Organism: an organism or community that the file does not name
21 reactions and 11 genes.

1. ATP phosphohydrolase (protein-secreting) (rxn00062_c0), EC 3.6.3.17
   H2O + ATP => Phosphate + H+ + ADP  (cytosol)
   Genes: (mca_mca_bin_89263_contig_39022_3422_1929 and mca_mca_bin_89263_contig_39022_1862_990) or mca_mca_bin_89263_contig_176366_209_1723 or mca_mca_bin_89263_contig_71160_2271_826

2. L-Glutamine amidohydrolase (rxn00189_c0), EC 6.3.5.5, 2.7.2.9
   H2O + L-Glutamine => NH3 + L-Glutamate  (cytosol)
   Genes: mca_mca_bin_89263_contig_75487_1895_555

3. UTP:ammonia ligase(ADP-forming) (rxn00410_c0), EC 6.3.4.2
   NH3 + ATP + UTP => Phosphate + 2 H+ + ADP + CTP  (cytosol)
   Genes: mca_mca_bin_89263_contig_70994_1_1587 or mca_mca_bin_89263_contig_8234_1356_4

4. UTP:L-glutamine amido-ligase (ADP-forming) (rxn00412_c0), EC 6.3.4.2
   H2O + ATP + L-Glutamine + UTP => Phosphate + 2 H+ + ADP + L-Glutamate + CTP  (cytosol)
   Genes: mca_mca_bin_89263_contig_70994_1_1587 or mca_mca_bin_89263_contig_8234_1356_4

5. hydrogen-carbonate:L-glutamine amido-ligase (ADP-forming, carbamate-phosphorylating) (rxn00414_c0), EC 6.3.5.5, 2.7.2.9
   H2O + 2 ATP + H2CO3 + L-Glutamine => Phosphate + 2 H+ + 2 ADP + L-Glutamate + Carbamoylphosphate  (cytosol)
   Genes: mca_mca_bin_89263_contig_75487_1895_555

6. uracil hydro-lyase (adding D-ribose 5-phosphate;pseudouridine-5'-phosphate-forming) (rxn00776_c0), EC 4.2.1.70
   Uracil + ribose-5-phosphate <=> H2O + Pseudouridine 5'-phosphate  (cytosol)
   Genes: mca_mca_bin_89263_contig_26224_2266_3183

7. uracil hydro-lyase (adding D-ribose 5-phosphate;pseudouridine-5'-phosphate-forming) (rxn15113_c0), EC 4.2.1.70
   Uracil + alpha-D-Ribose 5-phosphate <=> H2O + Pseudouridine 5'-phosphate  (cytosol)
   Genes: mca_mca_bin_89263_contig_26224_2266_3183

8. Adenosine ribohydrolase (rxn00927_c0), EC 3.2.2.1
   H2O + Adenosine => D-Ribose + Adenine  (cytosol)
   Genes: mca_mca_bin_89263_contig_32438_453_1337

9. Xanthosine ribohydrolase (rxn01545_c0), EC 3.2.2.1
   H2O + Xanthosine <=> D-Ribose + XAN  (cytosol)
   Genes: mca_mca_bin_89263_contig_32438_453_1337

10. Guanosine ribohydrolase (rxn01226_c0), EC 3.2.2.1
   H2O + Guanosine => D-Ribose + Guanine  (cytosol)
   Genes: mca_mca_bin_89263_contig_32438_453_1337

11. Inosine ribohydrolase (rxn01299_c0), EC 3.2.2.1
   H2O + Inosine => D-Ribose + HYXN  (cytosol)
   Genes: mca_mca_bin_89263_contig_32438_453_1337

12. Nucleoside-2',3'-cyclic-phosphate 3'-nucleotidohydrolase (rxn02454_c0), EC 3.1.4.16
   H2O + 2',3'-Cyclic nucleotide => Nucleoside 3'-phosphate  (cytosol)
   Genes: mca_mca_bin_89263_contig_164748_1588_830

13. 2',3'-Cyclic AMP 3'-nucleotidohydrolase (rxn02521_c0), EC 3.1.4.16
   H2O + 2',3'-Cyclic AMP => H+ + 3'-AMP  (cytosol)
   Genes: mca_mca_bin_89263_contig_164748_1588_830

14. 2',3'-Cyclic UMP 3'-nucleotidohydrolase (rxn02522_c0), EC 3.1.4.16
   H2O + 2',3'-Cyclic UMP => H+ + 3'-UMP  (cytosol)
   Genes: mca_mca_bin_89263_contig_164748_1588_830

15. 2',3'-Cyclic CMP 3'-nucleotidohydrolase (rxn02762_c0), EC 3.1.4.16
   H2O + 2',3'-Cyclic CMP => H+ + 3'-CMP  (cytosol)
   Genes: mca_mca_bin_89263_contig_164748_1588_830

16. 2',3'-Cyclic GMP 3'-nucleotidohydrolase (rxn03483_c0), EC 3.1.4.16
   H2O + 2',3'-Cyclic GMP => H+ + Gp  (cytosol)
   Genes: mca_mca_bin_89263_contig_164748_1588_830

17. rxn07456 (rxn07456_c0), EC 6.3.5.5, 2.7.2.9
   NH3 + 2 ATP + H2CO3 => Phosphate + 2 H+ + 2 ADP + Carbamoylphosphate  (cytosol)
   Genes: mca_mca_bin_89263_contig_75487_1895_555

18. (S)-dihydroorotate:quinone oxidoreductase (rxn08335_c0), EC 1.3.98.1, 1.3.3.1
   S-Dihydroorotate + Ubiquinone-8 => Orotate + Ubiquinol-8  (cytosol)
   Genes: mca_mca_bin_89263_contig_160454_3615_4625

19. dihydroorotic acid (menaquinone-8) (rxn08336_c0), EC 1.3.98.1, 1.3.3.1
   S-Dihydroorotate + Menaquinone 8 => Orotate + Menaquinol 8  (cytosol)
   Genes: mca_mca_bin_89263_contig_160454_3615_4625

20. Fumarate dependent DHORD (rxn13251_c0), EC 1.3.98.1, 1.3.3.1
   Fumarate + S-Dihydroorotate => Succinate + Orotate  (cytosol)
   Genes: mca_mca_bin_89263_contig_160454_3615_4625

21. Dihydroorotate dehydrogenase (rxn27812_c0), EC 1.3.98.1, 1.3.3.1
   O2 + S-Dihydroorotate => H2O2 + Orotate  (cytosol)
   Genes: mca_mca_bin_89263_contig_160454_3615_4625